Pyruvate metabolism in Cardinium endosymbiont cEper1 of Encarsia pergandiella
Subsystem of EMBL GEMs Cardinium endosymbiont cEper1 of Encarsia pergandiella, a genome-scale metabolic model of Cardinium endosymbiont cEper1 of Encarsia pergandiella. It holds 3 reactions and 1 gene.
The model file names no subsystems; reactions are grouped by the subsystem or pathway that their identifiers have in BiGG, VMH, KEGG or MetaCyc, so a group may be only a fragment of its pathway.

1. Acetate kinase (ACKr), EC 2.7.2.15
   Acetate + ATP <-> Acetyl phosphate + ADP  (cytosol)

2. Phosphotransacetylase (PTAr), EC 2.3.1.8
   Acetyl-CoA + Phosphate <-> Acetyl phosphate + CoA  (cytosol)

3. Acetyl-CoA synthetase (ACS), EC 6.2.1.1
   Acetate + ATP + CoA -> Acetyl-CoA + AMP + Diphosphate  (cytosol)
   Genes: WP_014934907.1